Cardiolipin Biosynthesis CL(22:5(4Z,7Z,10Z,13Z,16Z)/22:5(4Z,7Z,10Z,13Z,16Z)/18:1(9Z)/18:4(6Z,9Z,12Z,15Z)) (SMP0340722)

Organism: Mus musculus
Category: Metabolite Pathway / Metabolic

Summary:
Cardiolipin (CL) is an important component of the inner mitochondrial membrane where it constitutes about 20% of the total lipid composition. It is essential for the optimal function of numerous enzymes that are involved in mitochondrial energy metabolism (Wikipedia). Cardiolipin biosynthesis occurs mainly in the mitochondria, but there also exists an alternative synthesis route for CDP-diacylglycerol that takes place in the endoplasmic reticulum. This second route may supplement this pathway. All membrane-localized enzymes are coloured dark green in the image. First, dihydroxyacetone phosphate (or glycerone phosphate) from glycolysis is used by the cytosolic enzyme glycerol-3-phosphate dehydrogenase [NAD(+)] to synthesize sn-glycerol 3-phosphate. Second, the mitochondrial outer membrane enzyme glycerol-3-phosphate acyltransferase esterifies an acyl-group to the sn-1 position of sn-glycerol 3-phosphate to form 1-acyl-sn-glycerol 3-phosphate (lysophosphatidic acid or LPA). Third, the enzyme 1-acyl-sn-glycerol-3-phosphate acyltransferase converts LPA into phosphatidic acid (PA or 1,2-diacyl-sn-glycerol 3-phosphate) by esterifying an acyl-group to the sn-2 position of the glycerol backbone. PA is then transferred to the inner mitochondrial membrane to continue cardiolipin synthesis. Fourth, magnesium-dependent phosphatidate cytidylyltransferase catalyzes the conversion of PA into CDP-diacylglycerol. Fifth, CDP-diacylglycerol--glycerol-3-phosphate 3-phosphatidyltransferase synthesizes phosphatidylglycerophosphate (PGP). Sixth, phosphatidylglycerophosphatase and protein-tyrosine phosphatase dephosphorylates PGP to form phosphatidylglycerol (PG). Last, cardiolipin synthase catalyzes the synthesis of cardiolipin by transferring a phosphatidyl group from a second CDP-diacylglycerol to PG. It requires a divalent metal cation cofactor.

Reactions among these elements:
1. Dihydroxyacetone phosphate + NADH => Glycerol 3-phosphate + NAD; enzyme: Glycerol-3-phosphate dehydrogenase [NAD(+)], cytoplasmic (Gpd1)
2. Osbondoyl-CoA + Glycerol 3-phosphate => Coenzyme A + LysoPA(22:5(4Z,7Z,10Z,13Z,16Z)/0:0); enzyme: Glycerol-3-phosphate acyltransferase (Gpam)
3. LysoPA(22:5(4Z,7Z,10Z,13Z,16Z)/0:0) + Osbondoyl-CoA => PA(22:5(4Z,7Z,10Z,13Z,16Z)/22:5(4Z,7Z,10Z,13Z,16Z)) + Coenzyme A; enzyme: 1-Acyl-sn-glycerol-3-phosphate acyltransferase epsilon (Agpat5)
4. Cytidine triphosphate + PA(22:5(4Z,7Z,10Z,13Z,16Z)/22:5(4Z,7Z,10Z,13Z,16Z)) => Pyrophosphate + CDP-DG(22:5(4Z,7Z,10Z,13Z,16Z)/22:5(4Z,7Z,10Z,13Z,16Z)); enzyme: Phosphatidate cytidylyltransferase 2 (Cds2)
5. CDP-DG(22:5(4Z,7Z,10Z,13Z,16Z)/22:5(4Z,7Z,10Z,13Z,16Z)) + Glycerol 3-phosphate => PGP(22:5(4Z,7Z,10Z,13Z,16Z)/22:5(4Z,7Z,10Z,13Z,16Z)) + Cytidine monophosphate; enzyme: CDP-diacylglycerol--glycerol-3-phosphate 3-phosphatidyltransferase, mitochondrial (Pgs1)

Proteins:
Glycerol-3-phosphate dehydrogenase [NAD(+)], cytoplasmic (Gpd1, P13707); Glycerol-3-phosphate dehydrogenase [NAD(+)], cytoplasmic (Gpd1, Q5DTS5); 1-Acyl-sn-glycerol-3-phosphate acyltransferase epsilon (Agpat5, Q9D1E8); 1-acyl-sn-glycerol-3-phosphate acyltransferase epsilon (Agpat5, Q8CGN6); Phosphatidate cytidylyltransferase 2 (Cds2, Q99L43); Phosphatidate cytidylyltransferase 2 (Cds2, Q6NSU1); CDP-diacylglycerol--glycerol-3-phosphate 3-phosphatidyltransferase, mitochondrial (Pgs1, Q8BHF7); CDP-diacylglycerol--glycerol-3-phosphate 3-phosphatidyltransferase, mitochondrial (Pgs1, Q8R4R7); Phosphatidylglycerophosphatase and protein-tyrosine phosphatase 1 (Ptpmt1, Q66GT5); Phosphatidylglycerophosphatase and protein-tyrosine phosphatase 1 (Ptpmt1, Q9D622); Glycerol-3-phosphate acyltransferase; Cardiolipin synthase

Genes in the diagram:
Gpam, Crls1

Metabolites:
CDP-DG(22:5(4Z,7Z,10Z,13Z,16Z)/22:5(4Z,7Z,10Z,13Z,16Z)); Coenzyme A; Cytidine monophosphate; Cytidine triphosphate; Dihydroxyacetone phosphate; Glycerol 3-phosphate; Hydrogen Ion; LysoPA(22:5(4Z,7Z,10Z,13Z,16Z)/0:0); NAD; NADH; Osbondoyl-CoA; PA(22:5(4Z,7Z,10Z,13Z,16Z)/22:5(4Z,7Z,10Z,13Z,16Z)); PG(16:0/16:0); PGP(22:5(4Z,7Z,10Z,13Z,16Z)/22:5(4Z,7Z,10Z,13Z,16Z)); Phosphate; Pyrophosphate; Water

References:
PMID 3027100, PMID 3755721, PMID 3015943, PMID 1721057, PMID 16682971, PMID 16141072